One subsystem of genome-scale metabolic model for Pseudomonas aeruginosa PAO1 (medeirosfilho1/Integration-paeruginosa), a genome-scale metabolic model of Pseudomonas aeruginosa PAO1: 15 reactions and 43 genes.

reaction | equation | compartment | EC | gene rule | PMID
Heme O synthase | H2O + Heme + Farnesyldiphosphate <-> PPi + hemeO | cytosol | 2.5.1.- | (PA0113) or (cyoE [PA1321]) | -
NADH dehydrogenase (ubiquinone-8 ) | NADH + H+ + Ubiquinone-8 -> NAD + Ubiquinol-8 | cytosol | 1.6.5.2, 1.6.5.3, 1.6.5.9 | (PA2691) or (ndh [PA4538]) | -
NADH dehydrogenase (demethylmenaquinone-8 & 0 protons) | NADH + H+ + 2-Demethylmenaquinone 8 -> NAD + 2-Demethylmenaquinol 8 | cytosol | 1.6.5.2, 1.6.5.3 | (PA2691) or (ndh [PA4538]) | -
adenylate kinase (Inorganic triphosphate) | ADP + PPi -> AMP + H+ + Triphosphate | cytosol | - | adk [PA3686] | -
Cytochrome oxidase bo3 (ubiquinol-8 2.5 protons) (cytoplasm to periplasm, irreversible) | 0.5 O2 [cytosol] + 2.5 H+ [cytosol] + Ubiquinol-8 [cytosol] -> H2O [cytosol] + Ubiquinone-8 [cytosol] + 2.5 H+ [periplasm] | several | - | (PA0113 and cyoA [PA1317] and cyoB [PA1318] and cyoC [PA1319] and cyoD [PA1320]) or (cyoA [PA1317] and cyoB [PA1318] and cyoC [PA1319] and cyoD [PA1320] and cyoE [PA1321]) | -
formate dehydrogenase (quinone-8: 2 protons) | Formate [cytosol] + 3 H+ [cytosol] + Ubiquinone-8 [cytosol] -> CO2 [cytosol] + Ubiquinol-8 [cytosol] + 2 H+ [periplasm] | several | 1.2.2.1 | fdnI [PA4810] and fdnH [PA4811] | -
Nitrate reductase (Ubiquinol-8, inner membrane) (cytoplasm to periplasm, irreversible) | 2 H+ [cytosol] + Nitrate [cytosol] + Ubiquinol-8 [cytosol] -> H2O [cytosol] + Nitrite [cytosol] + Ubiquinone-8 [cytosol] + 2 H+ [periplasm] | several | 1.7.99.4 | narI [PA3872] and narJ [PA3873] and narH [PA3874] and narG [PA3875] | -
NADH dehydrogenase (ubiquinone-8  3.5 protons) (cytoplasm to periplasm, irreversible) | NADH [cytosol] + 4.5 H+ [cytosol] + Ubiquinone-8 [cytosol] -> NAD [cytosol] + Ubiquinol-8 [cytosol] + 3.5 H+ [periplasm] | several | 1.6.5.3 | (PA1883 and nuoB [PA2638] and nuoD [PA2639] and nuoE [PA2640] and nuoF [PA2641] and nuoG [PA2642] and nuoH [PA2643] and nuoI [PA2644] and nuoJ [PA2645] and nuoK [PA2646] and nuoL [PA2647] and nuoM [PA2648] and nuoN [PA2649]) or (nuoA [PA2637] and nuoB [PA2638] and nuoD [PA2639] and nuoE [PA2640] and nuoF [PA2641] and nuoG [PA2642] and nuoH [PA2643] and nuoI [PA2644] and nuoJ [PA2645] and nuoK [PA2646] and nuoL [PA2647] and nuoM [PA2648] and nuoN [PA2649]) | -
NAD(P) transhydrogenase (periplasm to cytoplasm, irreversible) | NADH [cytosol] + NADP [cytosol] + 2 H+ [periplasm] -> NAD [cytosol] + NADPH [cytosol] + 2 H+ [cytosol] | several | 1.6.1.1 | ? column 14 : garbage at end | -
PQQH2 dehydrogenase (ubiquinone-8 and 3.5 protons) | 7 H+ [cytosol] + 2 Ubiquinone-8 [cytosol] + 2 PQQH2 [cytosol] -> 2 Ubiquinol-8 [cytosol] + 2 Pyrroloquinoline-quinone [cytosol] + 7 H+ [periplasm] | several | - | - | -
NADH dehydrogenase (menaquinone-8 & 0 protons) | NADH + H+ + Menaquinone 8 -> NAD + Menaquinol 8 | cytosol | 1.6.5.3 | (PA2691) or (ndh [PA4538]) | -
Nitrate reductase (Menaquinol-8, inner membrane) (cytoplasm to periplasm, irreversible) | 2 H+ [cytosol] + Nitrate [cytosol] + Menaquinol 8 [cytosol] -> H2O [cytosol] + Nitrite [cytosol] + Menaquinone 8 [cytosol] + 2 H+ [periplasm] | several | - | narI [PA3872] and narJ [PA3873] and narH [PA3874] and narG [PA3875] | -
Ferrocytochrome-chydrogen-peroxide oxidoreductase (periplasm) | 2 Cytochrome c2+ [cytosol] + H2O2 [periplasm] + 2 H+ [periplasm] -> 2 Cytochrome c3+ [cytosol] + 2 H2O [periplasm] | several | 1.11.1.5 | ccpR [PA4587] | -
Cytochrome-c reductase (ubiquinone) (cytoplasm to periplasm, irreversible) | 2 Cytochrome c3+ [cytosol] + Ubiquinol-8 [cytosol] -> 2 Cytochrome c2+ [cytosol] + Ubiquinone-8 [cytosol] + 2 H+ [periplasm] | several | - | PA4429 and PA4430 and PA4431 | -
Cytochrome-c oxidase (2 protons translocated) (cytoplasm to periplasm, irreversible) | 0.5 O2 [cytosol] + 4 H+ [cytosol] + 2 Cytochrome c2+ [cytosol] -> H2O [cytosol] + 2 Cytochrome c3+ [cytosol] + 2 H+ [periplasm] | several | 1.9.3.1 | ? column 24 : runaway parenthesis | -

Subsystem: Oxidative phosphorylation